S72_minglc_871_04-11-2021 (andreas-wagner-uzh/community-assembly-2022): Primary bile acid biosynthesis
Organism: an organism or community that the file does not name
6 reactions.
The model file names no subsystems; reactions are grouped by the subsystem or pathway that their identifiers have in BiGG, VMH, KEGG or MetaCyc, so a group may be only a fragment of its pathway.

1. Glycochenodeoxycholate amidohydrolase (R03975)
   H2O + Chenodeoxyglycocholate => Glycine + Chenodeoxycholate  (cytosol)

2. 3alpha,7alpha,12alpha-trihydroxy-5beta-cholestanoate,NADPH:oxygenoxidoreductase (26-hydroxylating) (R08761)
   NADPH + O2 + H+ + 3alpha,7alpha,12alpha-Trihydroxy-5beta-cholestan-26-al => H2O + NADP + 3alpha,7alpha,12alpha-Trihydroxy-5beta-cholestanate  (cytosol)

3. 3alpha,7alpha-dihydroxy-5beta-cholanoyl-CoA:taurineN-choloyltransferase (R08745)
   taur + Chenodeoxycholoyl-CoA => CoA + Taurochenodeoxycholate  (cytosol)

4. Choloyl-CoA:glycine N-choloyltransferase (R03720)
   taur + Choloyl-CoA => CoA + Taurocholate  (cytosol)

5. Taurocholate amidohydrolase (R02797)
   H2O + Taurocholate => taur + Cholate  (cytosol)

6. Cholate:CoA ligase (AMP-forming) (R02794)
   ATP + CoA + Cholate <=> PPi + AMP + Choloyl-CoA  (cytosol)